One subsystem of AGORA2 Staphylococcus aureus A5937, a genome-scale metabolic model of Staphylococcus aureus A5937, version 2.01: 182 reactions and 145 genes (part 2 of 2).

87. Glycyl-L-methionine transport via ABC system
   ATP [cytosol] + Glycyl-L-methionine [extracellular space] + H2O [cytosol] => ADP [cytosol] + Glycyl-L-methionine [cytosol] + H+ [cytosol] + phosphate [cytosol]
   Genes: (SAFG_RS15095 or SAFG_RS15115) or (SAFG_RS15085 or SAFG_RS15125) or (SAFG_RS15100 or SAFG_RS15120) or SAFG_RS15655 or (SAFG_RS15110 or SAFG_RS18755 or SAFG_RS15105)
   MetaNetX MNXR66730

88. Glycyl-L-phenylalanine transport via ABC system
   ATP [cytosol] + Glycylphenylalanine [extracellular space] + H2O [cytosol] => ADP [cytosol] + Glycylphenylalanine [cytosol] + H+ [cytosol] + phosphate [cytosol]
   Genes: (SAFG_RS15095 or SAFG_RS15115) or (SAFG_RS15085 or SAFG_RS15125) or (SAFG_RS15120 or SAFG_RS15100) or SAFG_RS15655 or (SAFG_RS18755 or SAFG_RS15110 or SAFG_RS15105)
   MetaNetX MNXR29610

89. Glycyl-L-proline transport via ABC system
   ATP [cytosol] + Glycylproline [extracellular space] + H2O [cytosol] => ADP [cytosol] + Glycylproline [cytosol] + H+ [cytosol] + phosphate [cytosol]
   Genes: (SAFG_RS15115 or SAFG_RS15095) or (SAFG_RS15125 or SAFG_RS15085) or (SAFG_RS15100 or SAFG_RS15120) or SAFG_RS15655 or (SAFG_RS15105 or SAFG_RS15110 or SAFG_RS18755)
   MetaNetX MNXR27780

90. Glycyl-L-tyrosine transport via ABC system
   ATP [cytosol] + Glycyl-L-tyrosine [extracellular space] + H2O [cytosol] => ADP [cytosol] + Glycyl-L-tyrosine [cytosol] + H+ [cytosol] + phosphate [cytosol]
   Genes: (SAFG_RS15115 or SAFG_RS15095) or (SAFG_RS15085 or SAFG_RS15125) or (SAFG_RS15100 or SAFG_RS15120) or SAFG_RS15655 or (SAFG_RS18755 or SAFG_RS15110 or SAFG_RS15105)
   MetaNetX MNXR29611

91. Glycine Reversible Transport via Proton Symport
   Glycine [extracellular space] + H+ [extracellular space] <=> Glycine [cytosol] + H+ [cytosol]
   Genes: 553565.3.1962_7.peg or 553565.3.868_7.peg
   MetaNetX MNXR100368

92. H2O Transport via Diffusion
   H2O [extracellular space] <=> H2O [cytosol]
   MetaNetX MNXR98641

93. h2s transport (diffusion)
   Hydrogen sulfide [extracellular space] <=> Hydrogen sulfide [cytosol]
   MetaNetX MNXR31666

94. Heme transport via ABC system, EC 3.6.3.41
   ATP [cytosol] + H2O [cytosol] + Protoheme [extracellular space] => ADP [cytosol] + H+ [cytosol] + Protoheme [cytosol] + phosphate [cytosol]
   Genes: SAFG_RS17090 and SAFG_RS17085 and (SAFG_RS18155 or SAFG_RS14880 or SAFG_RS17080)
   MetaNetX MNXR76153

95. Mercury (Hg+2) ABC transporter
   ATP [cytosol] + H2O [cytosol] + Hg2+ [cytosol] => ADP [cytosol] + H+ [cytosol] + Hg2+ [extracellular space] + phosphate [cytosol]
   Genes: SAFG_RS08460
   MetaNetX MNXR2956

96. Transport of L-Histidine by Y+ Transporter
   L-histidine [cytosol] <=> L-histidine [extracellular space]
   Genes: 553565.3.2089_16.peg

97. L-isoleucine reversible transport via proton symport
   H+ [extracellular space] + L-isoleucine [extracellular space] <=> H+ [cytosol] + L-isoleucine [cytosol]
   Genes: SAFG_RS19095 or SAFG_RS18505 or SAFG_RS13085
   MetaNetX MNXR3095

98. Inosine Transport in via Proton Symport, Reversible
   H+ [extracellular space] + Inosine [extracellular space] <=> H+ [cytosol] + Inosine [cytosol]
   Genes: SAFG_RS09045
   MetaNetX MNXR100850

99. Lactose transport via PEP:Pyr PTS, EC 2.8.3.1
   Lactose [extracellular space] + Phosphoenolpyruvate [cytosol] => Lactose 6-phosphate [cytosol] + Pyruvate [cytosol]
   Genes: SAFG_RS17015 or SAFG_RS17010 or SAFG_RS17015
   MetaNetX MNXR3198

100. L-leucine reversible transport via proton symport
   H+ [extracellular space] + L-leucine [extracellular space] <=> H+ [cytosol] + L-leucine [cytosol]
   Genes: SAFG_RS19095 or SAFG_RS18505 or SAFG_RS13085
   MetaNetX MNXR3223

101. L-lysine transport out via proton antiport reversible
   H+ [extracellular space] + L-lysine [cytosol] <=> H+ [cytosol] + L-lysine [extracellular space]
   Genes: SAFG_RS09765
   MetaNetX MNXR3355

102. L-Lactate Reversible Transport via Proton Symport
   H+ [extracellular space] + L-lactate [extracellular space] <=> H+ [cytosol] + L-lactate [cytosol]
   Genes: SAFG_RS16150 or SAFG_RS18130
   MetaNetX MNXR101277

103. na1[c]/malate symporter
   L-malate [extracellular space] + Sodium [extracellular space] <=> L-malate [cytosol] + Sodium [cytosol]
   Genes: SAFG_RS11870
   MetaNetX MNXR27594

104. L-malate reversible transport via proton symport
   H+ [extracellular space] + L-malate [extracellular space] <=> H+ [cytosol] + L-malate [cytosol]
   Genes: SAFG_RS11870
   MetaNetX MNXR3409

105. maltohexaose transport via ABC system
   ATP [cytosol] + H2O [cytosol] + Maltohexaose [extracellular space] => ADP [cytosol] + H+ [cytosol] + Maltohexaose [cytosol] + phosphate [cytosol]
   Genes: SAFG_RS18650 or SAFG_RS18655 or SAFG_RS18640 or SAFG_RS18645
   MetaNetX MNXR55687

106. Maltotriose transport via ABC system, EC 3.6.3
   ATP [cytosol] + H2O [cytosol] + maltotriose [extracellular space] => ADP [cytosol] + H+ [cytosol] + maltotriose [cytosol] + phosphate [cytosol]
   Genes: SAFG_RS18655 and SAFG_RS18640 and SAFG_RS18645 and SAFG_RS18650
   MetaNetX MNXR55689

107. maltose transport via ABC system, EC 3.6.3.19
   ATP [cytosol] + H2O [cytosol] + Maltose [extracellular space] => ADP [cytosol] + H+ [cytosol] + Maltose [cytosol] + phosphate [cytosol]
   Genes: SAFG_RS18640 or SAFG_RS18640 or (SAFG_RS18645 and SAFG_RS18650 and SAFG_RS18655)
   MetaNetX MNXR3403

108. maltose transport via PEP:Pyr PTS
   Maltose [extracellular space] + Phosphoenolpyruvate [cytosol] => Maltose 6-phosphate [cytosol] + Pyruvate [cytosol]
   Genes: SAFG_RS18780 and SAFG_RS14670 and unknown gene and SAFG_RS18780
   MetaNetX MNXR3404

109. Mannose-6-phosphate transport via phosphate antiport
   D-Mannose 6-phosphate [extracellular space] + 2 phosphate [cytosol] => D-Mannose 6-phosphate [cytosol] + 2 phosphate [extracellular space]
   Genes: SAFG_RS18680
   MetaNetX MNXR3419

110. mannose transport via ABC transporter
   ATP [cytosol] + H2O [cytosol] + D-Mannose [extracellular space] => ADP [cytosol] + H+ [cytosol] + D-Mannose [cytosol] + phosphate [cytosol]

111. D-mannose transport via PEP:Pyr PTS
   D-Mannose [extracellular space] + Phosphoenolpyruvate [cytosol] => D-Mannose 6-phosphate [cytosol] + Pyruvate [cytosol]
   Genes: SAFG_RS11610 and unknown gene and SAFG_RS11610 and SAFG_RS14670 and SAFG_RS11610
   MetaNetX MNXR3429

112. L-methionyl-L-alanine transport via ABC system
   ATP [cytosol] + H2O [cytosol] + L-methionyl-L-alanine [extracellular space] => ADP [cytosol] + H+ [cytosol] + L-methionyl-L-alanine [cytosol] + phosphate [cytosol]
   Genes: (SAFG_RS15095 or SAFG_RS15115) or (SAFG_RS15085 or SAFG_RS15125) or (SAFG_RS15120 or SAFG_RS15100) or SAFG_RS15655 or (SAFG_RS15105 or SAFG_RS18755 or SAFG_RS15110)
   MetaNetX MNXR79907

113. D-methionine transport via ABC system
   ATP [cytosol] + H2O [cytosol] + D-Methionine [extracellular space] => ADP [cytosol] + H+ [cytosol] + D-Methionine [cytosol] + phosphate [cytosol]
   Genes: unknown gene and (SAFG_RS09705 or SAFG_RS19750) and (SAFG_RS19755 or SAFG_RS09700)
   MetaNetX MNXR3489

114. L-methionine S-oxide transport via ABC system
   ATP [cytosol] + H2O [cytosol] + L-Methionine Sulfoxide [extracellular space] => ADP [cytosol] + H+ [cytosol] + L-Methionine Sulfoxide [cytosol] + phosphate [cytosol]
   Genes: unknown gene and (SAFG_RS19755 or SAFG_RS09700) and (SAFG_RS09705 or SAFG_RS19750)
   MetaNetX MNXR3496

115. L-methionine R-oxide transport via ABC system
   ATP [cytosol] + H2O [cytosol] + L-methionine-R-sulfoxide [extracellular space] => ADP [cytosol] + H+ [cytosol] + L-methionine-R-sulfoxide [cytosol] + phosphate [cytosol]
   Genes: unknown gene and (SAFG_RS19750 or SAFG_RS09705) and (SAFG_RS09700 or SAFG_RS19755)
   MetaNetX MNXR27805

116. L-methionine transport via ABC system
   ATP [cytosol] + H2O [cytosol] + L-methionine [extracellular space] => ADP [cytosol] + H+ [cytosol] + L-methionine [cytosol] + phosphate [cytosol]
   Genes: 553565.3.1112_28.peg or 553565.3.1114_26.peg or 553565.3.2761_23.peg or 553565.3.662_23.peg
   MetaNetX MNXR3503

117. L-methionine reversible transport via proton symport
   H+ [extracellular space] + L-methionine [extracellular space] <=> H+ [cytosol] + L-methionine [cytosol]
   Genes: 553565.3.2079.peg

118. Menaquinone Secretion/ Uptake (Menaquinone 8)
   Menaquinone 8 [cytosol] <=> Menaquinone 8 [extracellular space]

119. mannitol transport via PEP:Pyr PTS
   D-Mannitol [extracellular space] + Phosphoenolpyruvate [cytosol] => D-Mannitol 1-phosphate [cytosol] + Pyruvate [cytosol]
   Genes: unknown gene and SAFG_RS14670 and SAFG_RS07345 and SAFG_RS07345 and SAFG_RS07355
   MetaNetX MNXR38088

120. manganese transport via ABC system, EC 3.6.3.35
   ATP [cytosol] + H2O [cytosol] + Mn2+ [extracellular space] => ADP [cytosol] + H+ [cytosol] + Mn2+ [cytosol] + phosphate [cytosol]
   Genes: SAFG_RS10615 and SAFG_RS10610 and SAFG_RS10620 and unknown gene
   MetaNetX MNXR19986

121. manganese transport in via proton symport
   H+ [extracellular space] + Mn2+ [extracellular space] => H+ [cytosol] + Mn2+ [cytosol]
   Genes: SAFG_RS14570
   MetaNetX MNXR69476

122. Menaquinone 7 secretion
   Menaquinone 7 [cytosol] => Menaquinone 7 [extracellular space]

123. Nicotinic acid transport by proton symport reversible
   H+ [cytosol] + Nicotinate [cytosol] <=> H+ [extracellular space] + Nicotinate [extracellular space]

124. sodium transport out via proton antiport
   H+ [extracellular space] + Sodium [cytosol] => H+ [cytosol] + Sodium [extracellular space]
   Genes: (SAFG_RS15795 or SAFG_RS15455 or SAFG_RS15015) or (SAFG_RS16485 and (SAFG_RS15455 or SAFG_RS15795 or SAFG_RS15015))

125. Nicotinamide transport by proton symport reversible
   H+ [cytosol] + Nicotinamide [cytosol] <=> H+ [extracellular space] + Nicotinamide [extracellular space]
   MetaNetX MNXR29121

126. Transport of Ammonium ion, EC 3.2.1.18
   Ammonium [extracellular space] <=> Ammonium [cytosol]
   MetaNetX MNXR82602

127. nickel transport via ABC system, EC 3.6.3.24
   ATP [cytosol] + H2O [cytosol] + nickel [extracellular space] => ADP [cytosol] + H+ [cytosol] + nickel [cytosol] + phosphate [cytosol]
   Genes: SAFG_RS11885
   MetaNetX MNXR19978

128. nitrate transport in via proton symport
   H+ [extracellular space] + Nitrate [extracellular space] => H+ [cytosol] + Nitrate [cytosol]
   Genes: SAFG_RS16050
   MetaNetX MNXR3846

129. nitrate transport in via nitrite antiport
   Nitrite [cytosol] + Nitrate [extracellular space] => Nitrite [extracellular space] + Nitrate [cytosol]
   Genes: 553565.3.2014_15.peg

130. O2 transport in via diffusion
   O2 [extracellular space] => O2 [cytosol]

131. Octadecanoate transport via proton symport
   H+ [extracellular space] + octadecanoate (n-C18:0) [extracellular space] => H+ [cytosol] + octadecanoate (n-C18:0) [cytosol]
   MetaNetX MNXR3943

132. Lead (Pb+2) ABC transporter
   ATP [cytosol] + H2O [cytosol] + Lead [cytosol] => ADP [cytosol] + H+ [cytosol] + Lead [extracellular space] + phosphate [cytosol]
   Genes: SAFG_RS08460
   MetaNetX MNXR94339

133. pimelate transport via diffusion, reversible
   Pimelate [extracellular space] <=> Pimelate [cytosol]

134. phosphate transport via ABC system, EC 3.6.3.27
   ATP [cytosol] + H2O [cytosol] + phosphate [extracellular space] => ADP [cytosol] + H+ [cytosol] + 2 phosphate [cytosol]
   Genes: SAFG_RS13180 and SAFG_RS13185 and SAFG_RS13175 and SAFG_RS13190
   MetaNetX MNXR4293

135. PIt6b irreversible
   H+ [extracellular space] + phosphate [extracellular space] => H+ [cytosol] + phosphate [cytosol]
   Genes: SAFG_RS10460

136. PIt7ir
   3 Sodium [extracellular space] + phosphate [extracellular space] => 3 Sodium [cytosol] + phosphate [cytosol]
   Genes: SAFG_RS18105

137. Pantothenate sodium symporter
   Sodium [extracellular space] + (R)-Pantothenate [extracellular space] => Sodium [cytosol] + (R)-Pantothenate [cytosol]
   Genes: 553565.3.45_1.peg
   MetaNetX MNXR103054

138. Diphosphate export via proton symport
   H+ [cytosol] + Diphosphate [cytosol] => H+ [extracellular space] + Diphosphate [extracellular space]
   Genes: SAFG_RS10460
   MetaNetX MNXR29077

139. Transport of Proline via Pat4
   L-proline [extracellular space] <=> L-proline [cytosol]
   Genes: SAFG_RS15185
   MetaNetX MNXR4457

140. L proline transport in via proton symport
   H+ [extracellular space] + L-proline [extracellular space] => H+ [cytosol] + L-proline [cytosol]
   Genes: SAFG_RS15185

141. Na+/Proline-L Symporter
   Sodium [extracellular space] + L-proline [extracellular space] => Sodium [cytosol] + L-proline [cytosol]
   Genes: SAFG_RS06655
   MetaNetX MNXR103197

142. Putrescine-ABC transport, EC 3.6.3.31
   ATP [cytosol] + H2O [cytosol] + Putrescine [extracellular space] => ADP [cytosol] + H+ [cytosol] + phosphate [cytosol] + Putrescine [cytosol]
   Genes: SAFG_RS14585 and SAFG_RS14590 and SAFG_RS14595 and SAFG_RS14600 and unknown genes
   MetaNetX MNXR29076

143. riboflavin transport in via proton symport reversible
   H+ [extracellular space] + Riboflavin [extracellular space] <=> H+ [cytosol] + Riboflavin [cytosol]
   Genes: SAFG_RS12715
   MetaNetX MNXR4624

144. salicin transport via PEP:Pyr PTS
   Phosphoenolpyruvate [cytosol] + Salicin [extracellular space] => Pyruvate [cytosol] + Salicin 6-phosphate [cytosol]
   Genes: unknown gene and SAFG_RS14670 and unknown genes
   MetaNetX MNXR55898

145. D sorbitol transport via PEPPyr PTS
   Phosphoenolpyruvate [cytosol] + D-glucitol [extracellular space] => Pyruvate [cytosol] + D-Sorbitol 6-phosphate [cytosol]
   Genes: SAFG_RS14670 and unknown genes
   MetaNetX MNXR4785

146. L-serine reversible transport via proton symport
   H+ [extracellular space] + L-serine [extracellular space] <=> H+ [cytosol] + L-serine [cytosol]
   Genes: SAFG_RS15800 or SAFG_RS10695
   MetaNetX MNXR104352

147. Siroheme transport via ABC system
   ATP [cytosol] + H2O [cytosol] + Siroheme [extracellular space] => ADP [cytosol] + H+ [cytosol] + phosphate [cytosol] + Siroheme [cytosol]

148. sulfate transport in via proton symport
   H+ [extracellular space] + sulfate [extracellular space] <=> H+ [cytosol] + sulfate [cytosol]
   MetaNetX MNXR4870

149. spermidine transport via ABC system, EC 3.6.3.31
   ATP [cytosol] + H2O [cytosol] + Spermidine [extracellular space] => ADP [cytosol] + H+ [cytosol] + phosphate [cytosol] + Spermidine [cytosol]
   Genes: unknown genes and SAFG_RS14590 and SAFG_RS14585 and unknown gene and SAFG_RS14600 and SAFG_RS14595
   MetaNetX MNXR29075

150. succinate transport via proton symport
   H+ [extracellular space] + Succinate [extracellular space] <=> H+ [cytosol] + Succinate [cytosol]
   MetaNetX MNXR4949

151. sucrose transport via PEP:Pyr PTS, EC 2.7.1.69
   Phosphoenolpyruvate [cytosol] + Sucrose [extracellular space] => Pyruvate [cytosol] + Sucrose 6-phosphate [cytosol]
   Genes: SAFG_RS14670 and unknown gene and SAFG_RS16095 and SAFG_RS16095
   MetaNetX MNXR4963

152. Thymidine Transport in via Proton Symport Reversible
   H+ [extracellular space] + Thymidine [extracellular space] <=> H+ [cytosol] + Thymidine [cytosol]
   Genes: SAFG_RS09045
   MetaNetX MNXR5042

153. Thymidine Transport in via Sodium Symport
   Sodium [extracellular space] + Thymidine [extracellular space] => Sodium [cytosol] + Thymidine [cytosol]
   Genes: SAFG_RS19130
   MetaNetX MNXR104819

154. thiamine transport via ABC system
   ATP [cytosol] + H2O [cytosol] + Thiamin [extracellular space] => ADP [cytosol] + H+ [cytosol] + phosphate [cytosol] + Thiamin [cytosol]
   MetaNetX MNXR5051

155. Thiamine Transport in via Proton Antiport
   H+ [cytosol] + Thiamin [extracellular space] <=> H+ [extracellular space] + Thiamin [cytosol]
   MetaNetX MNXR104829

156. Trimethylamine N-oxide transport via proton symport, reversible
   H+ [extracellular space] + Trimethylamine N-oxide [extracellular space] <=> H+ [cytosol] + Trimethylamine N-oxide [cytosol]

157. Trimethylamine transport via proton symport, reversible
   H+ [extracellular space] + trimethylamine [extracellular space] <=> H+ [cytosol] + trimethylamine [cytosol]

158. trehalose transport via PEP:Pyr PTS, EC 2.7.1.69
   Phosphoenolpyruvate [cytosol] + Trehalose [extracellular space] => Pyruvate [cytosol] + alpha,alpha-Trehalose 6-phosphate [cytosol]
   Genes: SAFG_RS14670 and unknown gene and SAFG_RS19810 and SAFG_RS19810
   MetaNetX MNXR5126

159. uracil transport in via proton symport
   H+ [extracellular space] + uracil [extracellular space] => H+ [cytosol] + uracil [cytosol]
   Genes: SAFG_RS14100

160. Urea Transport via Facilitate Diffusion
   Urea [extracellular space] <=> Urea [cytosol]
   Genes: SAFG_RS16555
   MetaNetX MNXR105156

161. Uridine Transport in via Proton Symport Reversible
   H+ [extracellular space] + Uridine [extracellular space] <=> H+ [cytosol] + Uridine [cytosol]
   Genes: SAFG_RS09045
   MetaNetX MNXR5310

162. Uridine Transport in via Sodium Symport
   Sodium [extracellular space] + Uridine [extracellular space] => Sodium [cytosol] + Uridine [cytosol]
   Genes: SAFG_RS19130
   MetaNetX MNXR105167

163. L-valine reversible transport via proton symport
   H+ [extracellular space] + L-valine [extracellular space] <=> H+ [cytosol] + L-valine [cytosol]
   Genes: SAFG_RS18505 or SAFG_RS19095 or SAFG_RS13085
   MetaNetX MNXR5323

164. xanthine transport in via proton symport
   H+ [extracellular space] + Xanthine [extracellular space] => H+ [cytosol] + Xanthine [cytosol]
   Genes: 553565.3.2711.peg

165. zinc transport via ABC system, EC 3.6.3.5
   ATP [cytosol] + H2O [cytosol] + Zinc [extracellular space] => ADP [cytosol] + H+ [cytosol] + phosphate [cytosol] + Zinc [cytosol]
   Genes: SAFG_RS07725 and unknown gene and SAFG_RS07730
   MetaNetX MNXR5385

166. Major Facilitator (Mfs) Tcdb:2.A.18.6.3
   L-glutamate [extracellular space] + Sodium [extracellular space] => L-glutamate [cytosol] + Sodium [cytosol]
   Genes: SAFG_RS16260

167. Free Diffusion
   formaldehyde [extracellular space] <=> formaldehyde [cytosol]
   MetaNetX MNXR99238

168. Major Facilitator(MFS) TCDB:2.A.1.14.6
   Chloride [extracellular space] <=> Chloride [cytosol]
   MetaNetX MNXR1218

169. Adenosylcobalamin transport via ABC system
   Adenosylcobalamin [extracellular space] + ATP [cytosol] + H2O [cytosol] => Adenosylcobalamin [cytosol] + ADP [cytosol] + H+ [cytosol] + phosphate [cytosol]
   Genes: 553565.3.1872_55.peg or 553565.3.2235_55.peg
   MetaNetX MNXR79875

170. Release of B12 by SIMPle Diffusion
   Adenosylcobalamin [cytosol] => Adenosylcobalamin [extracellular space]

171. Cob(1)alamin transport via ABC system, EC 3.6.3.33
   ATP [cytosol] + Cob(I)alamin [extracellular space] + H2O [cytosol] => ADP [cytosol] + Cob(I)alamin [cytosol] + H+ [cytosol] + phosphate [cytosol]
   MetaNetX MNXR81871

172. Cobalamin secretion
   Cob(I)alamin [cytosol] => Cob(I)alamin [extracellular space]

173. Copper transport via ABC system, EC 3.6.3.4
   ATP [cytosol] + Cu2+ [extracellular space] + H2O [cytosol] => ADP [cytosol] + Cu2+ [cytosol] + H+ [cytosol] + phosphate [cytosol]
   Genes: SAFG_RS08460
   MetaNetX MNXR19990

174. Copper export via ATPase, EC 3.6.3, 3.6.3.4
   ATP [cytosol] + Cu2+ [cytosol] + H2O [cytosol] => ADP [cytosol] + Cu2+ [extracellular space] + H+ [cytosol] + phosphate [cytosol]
   Genes: SAFG_RS08460
   MetaNetX MNXR19990

175. H+/K+ Gastric/Non-Gastric P-ATPase And ABC ATPase, EC 3.6.3.10, 3.6.3.12
   ATP [cytosol] + H2O [cytosol] + potassium [extracellular space] => ADP [cytosol] + H+ [extracellular space] + potassium [cytosol] + phosphate [cytosol]
   Genes: (SAFG_RS17960 or SAFG_RS07510) or (SAFG_RS07515 or SAFG_RS17955) or (SAFG_RS17965 or SAFG_RS07505)
   MetaNetX MNXR100657

176. potassium transport via uniport reversible (facilitated diffusion)
   potassium [extracellular space] <=> potassium [cytosol]
   MetaNetX MNXR3189

177. potassium proton antiporter irreversible
   H+ [extracellular space] + potassium [cytosol] => H+ [cytosol] + potassium [extracellular space]
   Genes: SAFG_RS14650

178. ammonium transport out via K+ antiport
   potassium [cytosol] + Ammonium [extracellular space] => potassium [extracellular space] + Ammonium [cytosol]
   Genes: SAFG_RS12195
   MetaNetX MNXR83450

179. magnesium transport via ABC system, EC 3.6.3.2
   ATP [cytosol] + H2O [cytosol] + magnesium [extracellular space] => ADP [cytosol] + H+ [cytosol] + magnesium [cytosol] + phosphate [cytosol]
   MetaNetX MNXR3513

180. magnesium transport in/out via permease (no H+)
   magnesium [cytosol] <=> magnesium [extracellular space]
   Genes: SAFG_RS16100 or SAFG_RS16250
   MetaNetX MNXR3516

181. D-ribose transport out via ABC system
   ATP [cytosol] + H2O [cytosol] + D-ribose [cytosol] => ADP [cytosol] + H+ [cytosol] + phosphate [cytosol] + D-ribose [extracellular space]
   Genes: unknown genes and SAFG_RS18915 and unknown gene
   MetaNetX MNXR69860

182. D-ribose transport via ABC system, EC 3.6.3.17
   ATP [cytosol] + H2O [cytosol] + D-ribose [extracellular space] => ADP [cytosol] + H+ [cytosol] + phosphate [cytosol] + D-ribose [cytosol]
   Genes: unknown genes and SAFG_RS18915) or SAFG_RS18920
   MetaNetX MNXR69860

Subsystem: Transport, extracellular